SRR9275332.asm1 (Gibbons-Lab/2021_microbiome_course_data): Sterol Biosynthesis
Organism: an organism or community that the file does not name
4 reactions and 1 gene.
The model file names no subsystems; reactions are grouped by the subsystem or pathway that their identifiers have in BiGG, VMH, KEGG or MetaCyc, so a group may be only a fragment of its pathway.

- CoA + R Mevalonate + 2 NADP+ <=> 2 H+ + Hydroxymethylglutaryl CoA + 2 NADPH in the cytosol. Hydroxymethylglutaryl CoA reductase (EC 1.1.1.34), no gene assigned. MetaNetX MNXR100659.
- ATP + R Mevalonate => R 5 Phosphomevalonate + ADP + H+ in the cytosol. Mevalonate kinase  atp (EC 2.7.1.36), encoded by k141_22_30. Rhea 17065, 17066; KEGG R02245; MetaNetX MNXR101495.
- R 5 Phosphomevalonate + ATP => R 5 Diphosphomevalonate + ADP in the cytosol. Phosphomevalonate kinase (EC 2.7.4.2), no gene assigned. Rhea 16341, 16342; KEGG R03245; MetaNetX MNXR103043.
- R 5 Diphosphomevalonate + ATP => ADP + CO2 + Isopentenyl diphosphate + Phosphate in the cytosol. Diphosphomevalonate decarboxylase (EC 4.1.1.33), no gene assigned. Rhea 23732, 23733; KEGG R01121; MetaNetX MNXR97776.